One subsystem of Path2Models BMID000000141065, a genome-scale metabolic model of Enterobacter cloacae EcWSU1: 20 reactions and 41 genes.
The model assigns no subsystems; reactions are grouped by the KEGG pathway of their KEGG reaction, so a group may be only a fragment of its pathway. Arrows are two-way because the pipeline did not curate directions.

1. pyruvate:pyruvate acetaldehydetransferase (decarboxylating), EC 2.2.1.6, 4.1.3.18
   H(+) + 2 pyruvate <-> CO(2) + 2-acetyllactate  (intracellular)
   Genes: EcWSU1_00032 or EcWSU1_00033 or EcWSU1_00691 or EcWSU1_00692 or EcWSU1_01149 or EcWSU1_04399 or EcWSU1_04400 or MetaCyc_GHCE_1179_MONOMER
   KEGG R00006, R00226

2. 2,3-Dihydroxy-3-methylbutanoate:NADP+ oxidoreductase (isomerizing), EC 1.1.1.86
   H(+) + 2-acetyllactate + NADPH <-> NADP(+) + 2,3-dihydroxy-3-methylbutanoate  (intracellular)
   Genes: EcWSU1_04394 or MetaCyc_GHCE_4491_MONOMER
   KEGG R03051, R04439

3. 2,3-Dihydroxy-3-methylbutanoate hydro-lyase, EC 4.2.1.9
   2,3-dihydroxy-3-methylbutanoate <-> H2O + 3-methyl-2-oxobutanoate  (intracellular)
   Genes: EcWSU1_04397 or MetaCyc_GHCE_4494_MONOMER
   KEGG R01209, R04441

4. L-Valine:2-oxoglutarate aminotransferase, EC 2.6.1.42, 2.6.1.6
   3-methyl-2-oxobutanoate + L-glutamate <-> L-valine zwitterion + 2-oxoglutarate  (intracellular)
   Genes: EcWSU1_04398 or EcWSU1_00164 or EcWSU1_03163 or MetaCyc_GHCE_4495_MONOMER
   KEGG R01214

5. 5,10-Methylenetetrahydrofolate:3-methyl-2-oxobutanoate hydroxymethyltransferase, EC 2.1.2.11
   (6R)-5,10-methylenetetrahydrofolate + H2O + 3-methyl-2-oxobutanoate <-> (6S)-5,6,7,8-tetrahydrofolate + 2-dehydropantoate  (intracellular)
   Genes: EcWSU1_00751 or MetaCyc_GHCE_772_MONOMER
   KEGG R01226

6. (R)-Pantoate:NADP+ 2-oxidoreductase, EC 1.1.1.169
   H(+) + NADPH + 2-dehydropantoate <-> NADP(+) + (R)-pantoate  (intracellular)
   Genes: EcWSU1_00948 or EcWSU1_01075 or MetaCyc_GHCE_977_MONOMER or MetaCyc_GHCE_1105_MONOMER
   KEGG R02472

7. (R)-Pantoate:beta-alanine ligase (AMP-forming), EC 6.3.2.1
   H(+) + diphosphate(3-) + AMP + (R)-pantothenate <-> beta-alanine zwitterion + ATP + (R)-pantoate  (intracellular)
   Genes: EcWSU1_00750 or MetaCyc_GHCE_771_MONOMER
   KEGG R02473

8. L-aspartate 1-carboxy-lyase (beta-alanine-forming), EC 4.1.1.11, 4.1.1.15
   H(+) + L-aspartate(1-) <-> CO(2) + beta-alanine zwitterion  (intracellular)
   Genes: EcWSU1_00749 or MetaCyc_GHCE_770_MONOMER
   KEGG R00489

9. Pantothenate amidohydrolase, EC 3.5.1.22
   H2O + (R)-pantothenate <-> beta-alanine zwitterion + (R)-pantoate  (intracellular)
   Genes: EcWSU1_00750
   KEGG R02474

10. N-[(R)-4'-Phosphopantothenoyl]-L-cysteine carboxy-lyase, EC 4.1.1.36
   H(+) + N-[(R)-4-phosphonatopantothenoyl]-L-cysteinate <-> CO(2) + D-pantetheine 4'-phosphate  (intracellular)
   Genes: EcWSU1_00103 or MetaCyc_GHCE_103_MONOMER
   KEGG R03269

11. [Acyl-carrier-protein] 4'-pantetheine-phosphohydrolase, EC 3.1.4.14
   H2O + holo-[acyl-carrier protein] <-> apo-[acyl-carrier protein] + D-pantetheine 4'-phosphate  (intracellular)
   Genes: EcWSU1_00925 or MetaCyc_GHCE_954_MONOMER
   KEGG R01623

12. CoA:apo-[acyl-carrier-protein] pantetheinephosphotransferase, EC 2.7.8.-, 2.7.8.7
   CoA + apo-[acyl-carrier protein] <-> adenosine 3',5'-bisphosphate + holo-[acyl-carrier protein]  (intracellular)
   Genes: EcWSU1_03376 or EcWSU1_04277 or MetaCyc_GHCE_1188_MONOMER or MetaCyc_GHCE_3442_MONOMER or MetaCyc_GHCE_4365_MONOMER
   KEGG R01625

13. ATP:pantothenate 4'-phosphotransferase, EC 2.7.1.33, 2.7.1.34
   H(+) + D-pantetheine 4'-phosphate + ADP <-> pantetheine + ATP  (intracellular)
   Genes: EcWSU1_00202
   KEGG R02971

14. ATP:pantetheine-4'-phosphate adenylyltransferase, EC 2.7.7.3
   H(+) + ATP + D-pantetheine 4'-phosphate <-> diphosphate(3-) + 3'-dephospho-CoA(2-)  (intracellular)
   Genes: EcWSU1_00107 or MetaCyc_GHCE_108_MONOMER
   KEGG R03035

15. ATP:dephospho-CoA 3'-phosphotransferase, EC 2.7.1.24
   H(+) + CoA + ADP <-> ATP + 3'-dephospho-CoA(2-)  (intracellular)
   Genes: EcWSU1_00716 or MetaCyc_GHCE_737_MONOMER
   KEGG R00130

16. Dephospho-CoA nucleotidohydrolase, EC 3.6.1.9
   H2O + 3'-dephospho-CoA(2-) <-> 2 H(+) + AMP + D-pantetheine 4'-phosphate  (intracellular)
   Genes: EcWSU1_00107
   KEGG R03036

17. (R)-4'-Phosphopantothenate:L-cysteine ligase, EC 6.3.2.5
   H(+) + diphosphate(3-) + AMP + N-[(R)-4-phosphonatopantothenoyl]-L-cysteinate <-> ATP + (R)-4'-phosphopantothenate + L-cysteine zwitterion  (intracellular)
   Genes: EcWSU1_00103
   KEGG R04230

18. (R)-4'-Phosphopantothenate:L-cysteine ligase, EC 6.3.2.5
   (R)-4'-phosphopantothenate + L-cysteine zwitterion + CTP(3-) <-> H(+) + diphosphate(3-) + CMP + N-[(R)-4-phosphonatopantothenoyl]-L-cysteinate  (intracellular)
   Genes: EcWSU1_00103 or MetaCyc_GHCE_103_MONOMER
   KEGG R04231

19. ATP:pantothenate 4'-phosphotransferase, EC 2.7.1.33
   H(+) + N-[(R)-4-phosphonatopantothenoyl]-L-cysteinate + ADP <-> ATP + N-[(R)-pantothenoyl]-L-cysteinate  (intracellular)
   Genes: EcWSU1_00202
   KEGG R04391

20. ATP:pantothenate 4'-phosphotransferase, EC 2.7.1.33
   H(+) + (R)-4'-phosphopantothenate + ADP <-> ATP + (R)-pantothenate  (intracellular)
   Genes: EcWSU1_00202 or MetaCyc_GHCE_204_MONOMER
   KEGG R03018

Genes: EcWSU1_04398, EcWSU1_00164, EcWSU1_03163, MetaCyc_GHCE_4495_MONOMER, EcWSU1_04397, MetaCyc_GHCE_4494_MONOMER, EcWSU1_00032, EcWSU1_00033, EcWSU1_00691, EcWSU1_00692, EcWSU1_01149, EcWSU1_04399, EcWSU1_04400, MetaCyc_GHCE_1179_MONOMER, EcWSU1_00750, MetaCyc_GHCE_771_MONOMER, EcWSU1_00749, MetaCyc_GHCE_770_MONOMER, EcWSU1_00716, MetaCyc_GHCE_737_MONOMER, EcWSU1_03376, EcWSU1_04277, MetaCyc_GHCE_1188_MONOMER, MetaCyc_GHCE_3442_MONOMER, MetaCyc_GHCE_4365_MONOMER, EcWSU1_00925, MetaCyc_GHCE_954_MONOMER, EcWSU1_00202, EcWSU1_00103, MetaCyc_GHCE_103_MONOMER, MetaCyc_GHCE_204_MONOMER, EcWSU1_00948, EcWSU1_01075, MetaCyc_GHCE_977_MONOMER, MetaCyc_GHCE_1105_MONOMER, EcWSU1_00751, MetaCyc_GHCE_772_MONOMER, EcWSU1_04394, MetaCyc_GHCE_4491_MONOMER, EcWSU1_00107, MetaCyc_GHCE_108_MONOMER

Subsystem: Pantothenate and CoA biosynthesis